A KEGG organism pathway
Organism: Ustilaginoidea virens (Eukaryotes > Fungi > Ascomycetes > Sordariomycetes)
Genes are placed on KEGG's reference pathway by orthology. The organism may not use every step.
Only part of this genome's gene assignments is listed here. (part 8 of 8)

Further reactions:
  L-Rhamnofuranose <=> L-Rhamnono-1,4-lactone. L-Rhamnofuranose + NAD+ <=> L-Rhamnono-1,4-lactone + NADH + H+ (R03942, EC 1.1.1.173). Catalysed by L-rhamnose 1-dehydrogenase: UV8b_04707 (66065485).
  L-Rhamnono-1,4-lactone <=> L-Rhamnonate. L-Rhamnono-1,4-lactone + H2O <=> L-Rhamnonate (R03772, EC 3.1.1.65). Catalysed by L-rhamnono-1,4-lactonase: UV8b_07271 (66068048).
  L-Rhamnonate <=> 2-Dehydro-3-deoxy-L-rhamnonate. L-Rhamnonate <=> 2-Dehydro-3-deoxy-L-rhamnonate + H2O (R03774, EC 4.2.1.90). Catalysed by L-rhamnonate dehydratase: UV8b_04708 (66065486).
  2-Dehydro-3-deoxy-L-rhamnonate <=> (S)-Lactaldehyde. 2-Dehydro-3-deoxy-L-rhamnonate <=> (S)-Lactaldehyde + Pyruvate (R02261, EC 4.1.2.53). Catalysed by 2-keto-3-deoxy-L-rhamnonate aldolase: UV8b_00385 (66061163).
  Deoxycytidine <=> Deoxyuridine. Deoxycytidine + H2O <=> Deoxyuridine + Ammonia (R02485, EC 3.5.4.5). Catalysed by cytidine deaminase: UV8b_02088.
  Deoxyuridine <=> dUMP. dUMP + H2O <=> Deoxyuridine + Orthophosphate (R02102, EC 3.1.3.89). Catalysed by 5'-deoxynucleotidase: UV8b_05001.
  (R)-S-Lactoylglutathione <=> Methylglyoxal. (R)-S-Lactoylglutathione <=> Glutathione + Methylglyoxal (R02530, EC 4.4.1.5). Catalysed by lactoylglutathione lyase: UV8b_05629 (66066406).
  N-Trimethyl-2-aminoethylphosphonate <=> CMP-N-trimethyl-2-aminoethylphosphonate. CTP + N-Trimethyl-2-aminoethylphosphonate <=> Diphosphate + CMP-N-trimethyl-2-aminoethylphosphonate (R02590, EC 2.7.7.15). Catalysed by choline-phosphate cytidylyltransferase: UV8b_04839.
  beta-D-Fructose 6-phosphate <=> alpha-D-Glucose 6-phosphate. alpha-D-Glucose 6-phosphate <=> beta-D-Fructose 6-phosphate (R02740, EC 5.3.1.9). Catalysed by glucose-6-phosphate isomerase: UV8b_01012.
  2-Deoxy-D-ribose 5-phosphate <=> Deoxyribose. 2-Deoxy-D-ribose 5-phosphate + ADP <=> Deoxyribose + ATP (R02750, EC 2.7.1.15). Catalysed by ribokinase: UV8b_01210.
  XTP <=> Xanthosine 5'-phosphate. XTP + H2O <=> Xanthosine 5'-phosphate + Diphosphate (R02720, EC 3.6.1.66). Catalysed by XTP/dITP diphosphohydrolase: UV8b_03208.
  Pantetheine <=> Pantetheine 4'-phosphate. ATP + Pantetheine <=> ADP + Pantetheine 4'-phosphate (R02971, EC 2.7.1.33). Catalysed by type II pantothenate kinase: UV8b_04363.
  Leukotriene B4 <=> Leukotriene A4. Leukotriene A4 + H2O <=> Leukotriene B4 (R03057, EC 3.3.2.6). Catalysed by leukotriene-A4 hydrolase: UV8b_00351 (66061129).
  O-Acetyl-L-homoserine <=> L-Cystathionine. O-Acetyl-L-homoserine + L-Cysteine <=> L-Cystathionine + Acetate (R03217, EC 2.5.1.48). Catalysed by cystathionine gamma-synthase: UV8b_04663, UV8b_05154, UV8b_06342.
  4-Trimethylammoniobutanal <=> 4-Trimethylammoniobutanoate. 4-Trimethylammoniobutanal + NAD+ + H2O <=> 4-Trimethylammoniobutanoate + NADH + H+ (R03283, EC 1.2.1.3). Catalysed by aldehyde dehydrogenase (NAD+): UV8b_03255, UV8b_03576, UV8b_06184, UV8b_06649.
  Pseudouridine <=> Pseudouridine 5'-phosphate. ATP + Pseudouridine <=> ADP + Pseudouridine 5'-phosphate (R03315, EC 2.7.1.83). Catalysed by pseudouridylate synthase / pseudouridine kinase: UV8b_01937.
  N6,N6,N6-Trimethyl-L-lysine <=> (3S)-3-Hydroxy-N6,N6,N6-trimethyl-L-lysine. N6,N6,N6-Trimethyl-L-lysine + 2-Oxoglutarate + Oxygen <=> (3S)-3-Hydroxy-N6,N6,N6-trimethyl-L-lysine + Succinate + CO2 (R03451, EC 1.14.11.8). Catalysed by trimethyllysine dioxygenase: UV8b_04262 (66065040).
  2-Hydroxyglutarate <=> 2-Oxoglutarate. 2-Hydroxyglutarate + FAD <=> 2-Oxoglutarate + FADH2 (R03534, EC 1.1.99.2). Catalysed by 2-hydroxyglutarate dehydrogenase: UV8b_01220 (66061998).
  Cyanate <=> Carbamate. Cyanate + H+ + HCO3- <=> CO2 + Carbamate (R03546, EC 4.2.1.104). Catalysed by cyanate lyase: UV8b_06579 (66067356).
  Carbamate <=> Carbamoyl phosphate. ATP + Carbamate <=> ADP + Carbamoyl phosphate (R01395, EC 6.3.5.5). Catalysed by carbamoyl-phosphate synthase large subunit: UV8b_02450; carbamoyl-phosphate synthase small subunit: UV8b_04923; carbamoyl-phosphate synthase / aspartate carbamoyltransferase: UV8b_06817.
  Linoleate <=> Phosphatidylcholine. Phosphatidylcholine + H2O <=> 1-Acyl-sn-glycero-3-phosphocholine + Linoleate (R07064, EC 3.1.1.4). Catalysed by TAG lipase / steryl ester hydrolase / phospholipase A2 / LPA acyltransferase: UV8b_03235; cytosolic phospholipase A2: UV8b_00932.
  Glutaminyl-tRNA <=> L-Glutamine. ATP + L-Glutamine + tRNA(Gln) <=> AMP + Diphosphate + Glutaminyl-tRNA (R03652, EC 6.1.1.18). Catalysed by glutaminyl-tRNA synthetase: UV8b_00208 (66060986), UV8b_01470 (66062248).
  5,6-Dihydroxyindole <=> Indole-5,6-quinone. 2 5,6-Dihydroxyindole + Oxygen <=> 2 Indole-5,6-quinone + 2 H2O (R04884, EC 1.14.18.1). Catalysed by tyrosinase: UV8b_03271, UV8b_05669, UV8b_06024, UV8b_06712.
  Aminoacetone <=> Methylglyoxal. Aminoacetone + H2O + Oxygen <=> Methylglyoxal + Ammonia + Hydrogen peroxide (R02529, EC 1.4.3.21). Catalysed by primary-amine oxidase: UV8b_01895, UV8b_03324.
  Phylloquinone <=> Phylloquinol. Phylloquinone + NADH + H+ <=> Phylloquinol + NAD+ (R03816, EC 1.6.5.2). Catalysed by NAD(P)H dehydrogenase (quinone): UV8b_07952.
  Tryparedoxin <=> Tryparedoxin disulfide. 2'-Deoxyribonucleoside diphosphate + Tryparedoxin disulfide + H2O <=> Ribonucleoside diphosphate + Tryparedoxin (R08363, EC 1.17.4.1). Catalysed by ribonucleoside-diphosphate reductase subunit M1: UV8b_08177; ribonucleoside-diphosphate reductase subunit M2: UV8b_06388.
  Protein lysine <=> Protein N6-methyl-L-lysine. Protein lysine + S-Adenosyl-L-methionine <=> Protein N6-methyl-L-lysine + S-Adenosyl-L-homocysteine (R03875, EC 2.1.1.354, 2.1.1.355, 2.1.1.359, 2.1.1.360). Catalysed by [histone H3]-lysine4 N-trimethyltransferase ASH1L: UV8b_06076 (66066853); [histone H3]-lysine9 N-trimethyltransferase SUV39H: UV8b_07446 (66068223); [histone H3]-lysine4 N-trimethyltransferase SETD1: UV8b_03190 (66063968); [histone H3]-lysine79 N-trimethyltransferase: UV8b_06248 (66067025); [histone H3]-lysine36 N-trimethyltransferase: UV8b_06555 (66067332).
  Protein N6-methyl-L-lysine <=> Protein N6,N6-dimethyl-L-lysine. S-Adenosyl-L-methionine + Protein N6-methyl-L-lysine <=> S-Adenosyl-L-homocysteine + Protein N6,N6-dimethyl-L-lysine (R04866, EC 2.1.1.354, 2.1.1.355, 2.1.1.359, 2.1.1.360, 2.1.1.362). Catalysed by [histone H3]-lysine4 N-trimethyltransferase ASH1L: UV8b_06076; [histone H3]-lysine9 N-trimethyltransferase SUV39H: UV8b_07446; [histone H3]-lysine4 N-trimethyltransferase SETD1: UV8b_03190; [histone H3]-lysine79 N-trimethyltransferase: UV8b_06248; [histone H4]-N-methyl-L-lysine20 N-methyltransferase: UV8b_03483 (66064261); [histone H3]-lysine36 N-trimethyltransferase: UV8b_06555.
  Protein N6,N6-dimethyl-L-lysine <=> Protein N6,N6,N6-trimethyl-L-lysine. S-Adenosyl-L-methionine + Protein N6,N6-dimethyl-L-lysine <=> S-Adenosyl-L-homocysteine + Protein N6,N6,N6-trimethyl-L-lysine (R04867, EC 2.1.1.354, 2.1.1.355, 2.1.1.359, 2.1.1.360). Catalysed by [histone H3]-lysine4 N-trimethyltransferase ASH1L: UV8b_06076; [histone H3]-lysine9 N-trimethyltransferase SUV39H: UV8b_07446; [histone H3]-lysine4 N-trimethyltransferase SETD1: UV8b_03190; [histone H3]-lysine79 N-trimethyltransferase: UV8b_06248; [histone H3]-lysine36 N-trimethyltransferase: UV8b_06555.
  Glutaminyl-tRNA <=> L-Glutamyl-tRNA(Gln). Glutaminyl-tRNA + L-Glutamate + Orthophosphate + ADP <=> L-Glutamyl-tRNA(Gln) + L-Glutamine + ATP + H2O (R03905, EC 6.3.5.7). Catalysed by aspartyl-tRNA(Asn)/glutamyl-tRNA(Gln) amidotransferase subunit B: UV8b_07388 (66068165).
  3-Hydroxyisovaleryl-CoA <=> 3-Methylcrotonyl-CoA. 3-Hydroxyisovaleryl-CoA <=> 3-Methylcrotonyl-CoA + H2O (R04137, EC 4.2.1.17). Catalysed by enoyl-CoA hydratase: UV8b_02862.
  Globoside <=> alpha-D-Galactosyl-(1->4)-beta-D-galactosyl-(1->4)-beta-D-glucosyl-(1<->1)-ceramide. alpha-D-Galactosyl-(1->4)-beta-D-galactosyl-(1->4)-beta-D-glucosyl-(1<->1)-ceramide + N-Acetyl-D-galactosamine <=> Globoside + H2O (R04184, EC 3.2.1.52). Catalysed by hexosaminidase: UV8b_01484.
  alpha-D-Galactosyl-(1->4)-beta-D-galactosyl-(1->4)-beta-D-glucosyl-(1<->1)-ceramide <=> Lactosylceramide. alpha-D-Galactosyl-(1->4)-beta-D-galactosyl-(1->4)-beta-D-glucosyl-(1<->1)-ceramide + H2O <=> D-Galactose + Lactosylceramide (R03618, EC 3.2.1.22). Catalysed by alpha-galactosidase: UV8b_00833, UV8b_01853.
  (2S,3S)-3-Hydroxy-2-methylbutanoyl-CoA <=> 2-Methylbut-2-enoyl-CoA. (2S,3S)-3-Hydroxy-2-methylbutanoyl-CoA <=> 2-Methylbut-2-enoyl-CoA + H2O (R04204, EC 4.2.1.17). Catalysed by enoyl-CoA hydratase: UV8b_02862.
  2-Methylbut-2-enoyl-CoA <=> (S)-2-Methylbutanoyl-CoA. (S)-2-Methylbutanoyl-CoA + Acceptor <=> 2-Methylbut-2-enoyl-CoA + Reduced acceptor (R03172, EC 1.3.8.5, 1.3.8.7). Catalysed by acyl-CoA dehydrogenase: UV8b_06895; short-chain 2-methylacyl-CoA dehydrogenase: UV8b_04474.
  2-Aminoethylphosphonate <=> CMP-2-aminoethylphosphonate. CTP + 2-Aminoethylphosphonate <=> Diphosphate + CMP-2-aminoethylphosphonate (R04247, EC 2.7.7.14). Catalysed by ethanolamine-phosphate cytidylyltransferase: UV8b_07652.
  CMP-2-aminoethylphosphonate <=> Diacylglyceryl-2-aminoethylphosphonate. CMP-2-aminoethylphosphonate + 1,2-Diacyl-sn-glycerol <=> CMP + Diacylglyceryl-2-aminoethylphosphonate (R04920, EC 2.7.8.1). Catalysed by ethanolaminephosphotransferase: UV8b_01713, UV8b_04346.
  O-1-Alk-1-enyl-2-acyl-sn-glycero-3-phosphoethanolamine <=> 1-Alkenyl-2-acylglycerol. O-1-Alk-1-enyl-2-acyl-sn-glycero-3-phosphoethanolamine + H2O <=> 1-Alkenyl-2-acylglycerol + Ethanolamine phosphate (R07381, EC 3.1.4.3). Catalysed by phospholipase C: UV8b_03310.
  O-1-Alk-1-enyl-2-acyl-sn-glycero-3-phosphoethanolamine <=> 1-Alkenyl-2-acylglycerol. O-1-Alk-1-enyl-2-acyl-sn-glycero-3-phosphoethanolamine + CMP <=> 1-Alkenyl-2-acylglycerol + CDP-ethanolamine (R07384, EC 2.7.8.1). Catalysed by ethanolaminephosphotransferase: UV8b_01713, UV8b_04346.
  O-1-Alk-1-enyl-2-acyl-sn-glycero-3-phosphoethanolamine <=> 2-Acyl-1-(1-alkenyl)-sn-glycero-3-phosphate. O-1-Alk-1-enyl-2-acyl-sn-glycero-3-phosphoethanolamine + H2O <=> 2-Acyl-1-(1-alkenyl)-sn-glycero-3-phosphate + Ethanolamine (R07385, EC 3.1.4.4). Catalysed by phospholipase D1/2: UV8b_00924, UV8b_04604.
  N-Acetyl-D-galactosaminyl-(N-acetylneuraminyl)-D-galactosyl-D-glucosylceramide <=> GM3. N-Acetyl-D-galactosaminyl-(N-acetylneuraminyl)-D-galactosyl-D-glucosylceramide + H2O <=> GM3 + N-Acetyl-D-galactosamine (R04586, EC 3.2.1.52). Catalysed by hexosaminidase: UV8b_01484.
  GM3 <=> Lactosylceramide. Lactosylceramide + N-Acetylneuraminate <=> GM3 + H2O (R03491, EC 3.2.1.18). Catalysed by sialidase-1: UV8b_00974.
  5-Hydroxyindoleacetaldehyde <=> 5-Hydroxyindoleacetate. 5-Hydroxyindoleacetaldehyde + NAD+ + H2O <=> 5-Hydroxyindoleacetate + H+ + NADH (R04903, EC 1.2.1.3). Catalysed by aldehyde dehydrogenase (NAD+): UV8b_03255, UV8b_03576, UV8b_06184, UV8b_06649.
  5-Hydroxykynurenamine <=> 5-Hydroxykynurenine. 5-Hydroxykynurenamine + CO2 <=> 5-Hydroxykynurenine (R04909, EC 4.1.1.28). Catalysed by aromatic-L-amino-acid/L-tryptophan decarboxylase: UV8b_04917.
  L-Selenocysteine <=> L-Selenocystathionine. O-Phosphorylhomoserine + L-Selenocysteine <=> L-Selenocystathionine + Orthophosphate (R04944, EC 2.5.1.48). Catalysed by cystathionine gamma-synthase: UV8b_04663, UV8b_05154, UV8b_06342.
  L-Selenocystathionine <=> Selenohomocysteine. L-Selenocystathionine + H2O <=> Selenohomocysteine + Ammonia + Pyruvate (R04941, EC 4.4.1.13). Catalysed by cysteine-S-conjugate beta-lyase: UV8b_05056.
  Selenohomocysteine <=> L-Selenomethionine. Selenohomocysteine + 5-Methyltetrahydropteroyltri-L-glutamate <=> L-Selenomethionine + Tetrahydropteroyltri-L-glutamate (R09365, EC 2.1.1.14). Catalysed by 5-methyltetrahydropteroyltriglutamate--homocysteine methyltransferase: UV8b_00741.
  L-Selenomethionine <=> Selenomethionyl-tRNA(Met). ATP + L-Selenomethionine + tRNA(Met) <=> AMP + Diphosphate + Selenomethionyl-tRNA(Met) (R04773, EC 6.1.1.10). Catalysed by methionyl-tRNA synthetase: UV8b_06687 (66067464).
  L-Selenocysteine <=> L-Selenocystathionine. O-Succinyl-L-homoserine + L-Selenocysteine <=> L-Selenocystathionine + Succinate (R04946, EC 2.5.1.48). Catalysed by cystathionine gamma-synthase: UV8b_04663, UV8b_05154, UV8b_06342.
  GA2 <=> Lactosylceramide. GA2 + H2O <=> Lactosylceramide + N-Acetyl-D-galactosamine (R03492, EC 3.2.1.52). Catalysed by hexosaminidase: UV8b_01484.
  trans-3-Chloroacrylic acid <=> trans-3-Chloroallyl aldehyde. trans-3-Chloroallyl aldehyde + H2O <=> trans-3-Chloroacrylic acid + 2 H+ (R05237, EC 1.2.1.3). Catalysed by aldehyde dehydrogenase (NAD+): UV8b_03255, UV8b_03576, UV8b_06184, UV8b_06649.
  trans-3-Chloroallyl aldehyde <=> trans-3-Chloro-2-propene-1-ol. trans-3-Chloro-2-propene-1-ol + NAD+ <=> trans-3-Chloroallyl aldehyde + NADH + H+ (R05233, EC 1.1.1.1). Catalysed by S-(hydroxymethyl)glutathione dehydrogenase / alcohol dehydrogenase: UV8b_00364.
  cis-3-Chloroacrylic acid <=> cis-3-Chloroallyl aldehyde. cis-3-Chloroallyl aldehyde + H2O <=> cis-3-Chloroacrylic acid + 2 H+ (R05238, EC 1.2.1.3). Catalysed by aldehyde dehydrogenase (NAD+): UV8b_03255, UV8b_03576, UV8b_06184, UV8b_06649.
  cis-3-Chloroallyl aldehyde <=> cis-3-Chloro-2-propene-1-ol. cis-3-Chloro-2-propene-1-ol + NAD+ <=> cis-3-Chloroallyl aldehyde + NADH + H+ (R05234, EC 1.1.1.1). Catalysed by S-(hydroxymethyl)glutathione dehydrogenase / alcohol dehydrogenase: UV8b_00364.
  Chloroacetic acid <=> Chloroacetaldehyde. Chloroacetaldehyde + NAD+ + H2O <=> Chloroacetic acid + NADH + H+ (R05286, EC 1.2.1.3). Catalysed by aldehyde dehydrogenase (NAD+): UV8b_03255, UV8b_03576, UV8b_06184, UV8b_06649.
  Chloroacetic acid <=> Glycolate. Chloroacetic acid + H2O <=> Glycolate + Hydrochloric acid (R05287, EC 3.8.1.2). Catalysed by 2-haloacid dehalogenase: UV8b_07518 (66068295).
  cis-2-Chloro-4-carboxymethylenebut-2-en-1,4-olide <=> 2-Chloromaleylacetate. cis-2-Chloro-4-carboxymethylenebut-2-en-1,4-olide + H2O <=> 2-Chloromaleylacetate (R05511, EC 3.1.1.45). Catalysed by carboxymethylenebutenolidase: UV8b_08272.
  1-Phosphatidyl-1D-myo-inositol 3,5-bisphosphate <=> 1-Phosphatidyl-1D-myo-inositol 3-phosphate. ATP + 1-Phosphatidyl-1D-myo-inositol 3-phosphate <=> ADP + 1-Phosphatidyl-1D-myo-inositol 3,5-bisphosphate (R05802, EC 2.7.1.150). Catalysed by 1-phosphatidylinositol-3-phosphate 5-kinase: UV8b_01607 (66062385).
  L-Allothreonine <=> Glycine. L-Allothreonine <=> Glycine + Acetaldehyde (R06171, EC 4.1.2.48). Catalysed by threonine aldolase: UV8b_00244, UV8b_06713.
  D-Arabitol <=> D-Ribulose. D-Arabitol + NAD+ <=> D-Ribulose + NADH + H+ (R07134, EC 1.1.1.250). Catalysed by D-arabinitol 2-dehydrogenase: UV8b_04303 (66065081).
  D-Arabitol <=> D-Xylulose. D-Arabitol + NADP+ <=> D-Xylulose + NADPH + H+ (R07143, EC 1.1.1.287). Catalysed by D-arabinitol dehydrogenase (NADP+): UV8b_08103 (66068880).
  D-Arabitol <=> D-Ribulose. D-Arabitol + NADP+ <=> D-Ribulose + NADPH + H+ (R07144, EC 1.1.1.287). Catalysed by D-arabinitol dehydrogenase (NADP+): UV8b_08103.
  D-Sorbitol <=> L-Sorbose. D-Sorbitol + NADP+ <=> L-Sorbose + NADPH + H+ (R07346, EC 1.1.1.289). Catalysed by sorbose reductase: UV8b_01751 (66062529).
  1-(1-Alkenyl)-sn-glycero-3-phosphoethanolamine <=> O-1-Alk-1-enyl-2-acyl-sn-glycero-3-phosphoethanolamine. O-1-Alk-1-enyl-2-acyl-sn-glycero-3-phosphoethanolamine + H2O <=> 1-(1-Alkenyl)-sn-glycero-3-phosphoethanolamine + Carboxylate (R07379, EC 3.1.1.4). Catalysed by TAG lipase / steryl ester hydrolase / phospholipase A2 / LPA acyltransferase: UV8b_03235; cytosolic phospholipase A2: UV8b_00932.
  (R)-Lipoate <=> Lipoyl-AMP. ATP + (R)-Lipoate <=> Diphosphate + Lipoyl-AMP (R07770, EC 6.3.1.20). Catalysed by lipoate---protein ligase: UV8b_05578.
  4-Fluorocatechol <=> 3-Fluoro-cis,cis-muconate. 4-Fluorocatechol + Oxygen <=> 3-Fluoro-cis,cis-muconate (R08115, EC 1.13.11.1). Catalysed by catechol 1,2-dioxygenase: UV8b_05633, UV8b_07105.
  4-Fluoromuconolactone <=> 2-Maleylacetate. 4-Fluoromuconolactone + H2O <=> 2-Maleylacetate + Hydrofluoric acid (R08121, EC 3.1.1.45). Catalysed by carboxymethylenebutenolidase: UV8b_08272.
  Phosphatidylinositol-3,4,5-trisphosphate <=> 1-Phosphatidyl-1D-myo-inositol 3,4-bisphosphate. Phosphatidylinositol-3,4,5-trisphosphate + H2O <=> 1-Phosphatidyl-1D-myo-inositol 3,4-bisphosphate + Orthophosphate (R09827, EC 3.1.3.36). Catalysed by inositol polyphosphate 5-phosphatase INPP5B/F: UV8b_00827; synaptojanin: UV8b_02962.
  Linamarin <=> Acetone cyanohydrin. Linamarin + H2O <=> Acetone cyanohydrin + beta-D-Glucose (R10040, EC 3.2.1.21). Catalysed by beta-glucosidase: UV8b_00809; beta-glucosidase: UV8b_03154, UV8b_03444, UV8b_04646, UV8b_04781, UV8b_06684.
  L-Rhamnose <=> L-Rhamnono-1,4-lactone. L-Rhamnose + NADP+ <=> L-Rhamnono-1,4-lactone + NADPH + H+ (R10788, EC 1.1.1.377, 1.1.1.378). Catalysed by L-rhamnose 1-dehydrogenase: UV8b_04707.
  Very-long-chain (3R)-3-hydroxyacyl-CoA <=> Very-long-chain 3-oxoacyl-CoA. Very-long-chain (3R)-3-hydroxyacyl-CoA + NADP+ <=> Very-long-chain 3-oxoacyl-CoA + NADPH + H+ (R10826, EC 1.1.1.330). Catalysed by 17beta-estradiol 17-dehydrogenase / very-long-chain 3-oxoacyl-CoA reductase: UV8b_05007.
  Very-long-chain (3R)-3-hydroxyacyl-CoA <=> Very-long-chain trans-2,3-dehydroacyl-CoA. Very-long-chain (3R)-3-hydroxyacyl-CoA <=> Very-long-chain trans-2,3-dehydroacyl-CoA + H2O (R10827, EC 4.2.1.134). Catalysed by very-long-chain (3R)-3-hydroxyacyl-CoA dehydratase: UV8b_02825 (66063603).
  L-Allothreonine <=> L-2-Amino-3-oxobutanoic acid. L-Allothreonine + NADP+ <=> L-2-Amino-3-oxobutanoic acid + NADPH + H+ (R10851, EC 1.1.1.381). Catalysed by 3-hydroxy acid dehydrogenase / malonic semialdehyde reductase: UV8b_00469.
  1-Phosphatidyl-1D-myo-inositol 3,5-bisphosphate <=> 1-Phosphatidyl-1D-myo-inositol 5-phosphate. 1-Phosphatidyl-1D-myo-inositol 3,5-bisphosphate + H2O <=> 1-Phosphatidyl-1D-myo-inositol 5-phosphate + Orthophosphate (R10928, EC 3.1.3.95). Catalysed by myotubularin-related protein 6/7/8: UV8b_06413 (66067190).
  (S)-2-Aminobutanoate <=> 2-Oxobutanoate. (S)-2-Aminobutanoate + 2-Oxoglutarate <=> 2-Oxobutanoate + L-Glutamate (R10991, EC 2.6.1.42). Catalysed by branched-chain amino acid aminotransferase: UV8b_05659, UV8b_05799, UV8b_07650.
  (S)-2-Aminobutanoate <=> gamma-L-Glutamyl-L-2-aminobutyrate. ATP + L-Glutamate + (S)-2-Aminobutanoate <=> ADP + Orthophosphate + gamma-L-Glutamyl-L-2-aminobutyrate (R10993, EC 6.3.2.2). Catalysed by glutamate---cysteine ligase catalytic subunit: UV8b_04643; glutamate---cysteine ligase regulatory subunit: UV8b_04539.
  gamma-L-Glutamyl-L-2-aminobutyrate <=> Ophthalmate. ATP + gamma-L-Glutamyl-L-2-aminobutyrate + Glycine <=> ADP + Orthophosphate + Ophthalmate (R10994, EC 6.3.2.3). Catalysed by glutathione synthase: UV8b_02842.
  L-Rhamnose <=> L-Rhamnono-1,4-lactone. L-Rhamnose + NAD+ <=> L-Rhamnono-1,4-lactone + NADH + H+ (R10995, EC 1.1.1.378). Catalysed by L-rhamnose 1-dehydrogenase: UV8b_04707.
  (R)-Lipoate <=> Enzyme N6-(lipoyl)lysine. ATP + (R)-Lipoate + [Lipoyl-carrier protein]-L-lysine <=> Protein N6-(lipoyl)lysine + AMP + Diphosphate (R11143, EC 6.3.1.20). Catalysed by lipoate---protein ligase: UV8b_05578.
  Isomaltose <=> D-Glucose. Isomaltose + H2O <=> alpha-D-Glucose + D-Glucose (R01718, EC 3.2.1.10). Catalysed by oligo-1,6-glucosidase: UV8b_05883.
  1-Phosphatidyl-1D-myo-inositol 3,5-bisphosphate <=> 1-Phosphatidyl-1D-myo-inositol 3-phosphate. 1-Phosphatidyl-1D-myo-inositol 3,5-bisphosphate + H2O <=> 1-Phosphatidyl-1D-myo-inositol 3-phosphate + Orthophosphate (R12124, EC 3.1.3.-). Catalysed by phosphatidylinositol 3,5-bisphosphate 5-phosphatase: UV8b_00144 (66060922).
  Polyprenol <=> Dolichol. Dolichol + NADP+ <=> Polyprenol + NADPH + H+ (R12299, EC 1.3.1.94). Catalysed by 3-oxo-5-alpha-steroid 4-dehydrogenase 3 / polyprenol reductase: UV8b_02889.
  Dolichal <=> ditrans,polycis-Polyprenal. Dolichal + NADP+ <=> ditrans,polycis-Polyprenal + NADPH + H+ (R13444, EC 1.3.1.94). Catalysed by 3-oxo-5-alpha-steroid 4-dehydrogenase 3 / polyprenol reductase: UV8b_02889.
  (R)-Lipoate <=> Lipoylprotein. ATP + (R)-Lipoate + Glycine cleavage system H <=> Lipoylprotein + AMP + Diphosphate (R12433, EC 6.3.1.20). Catalysed by lipoate---protein ligase: UV8b_05578.
  Dihydrolipoate <=> Dihydrolipoyl-AMP. ATP + Dihydrolipoate <=> Dihydrolipoyl-AMP + Diphosphate (R12434). Catalysed by lipoate---protein ligase: UV8b_05578.
  C22972 <=> C22966 + Hexadecanoic acid. C22972 + H2O <=> C22966 + Hexadecanoic acid (R12687, EC 3.-.-.-). Catalysed by GPI inositol-deacylase: UV8b_05021.
  C22966 <=> C22967. C22966 + H2O <=> C22967 + Unsaturated fatty acid (R13395, EC 3.1.1.-). Catalysed by post-GPI attachment to proteins factor 3: UV8b_02376.
  Daidzin <=> Daidzein. Daidzin + H2O <=> Daidzein + beta-D-Glucose (R13051, EC 3.2.1.21). Catalysed by beta-glucosidase: UV8b_03154, UV8b_03444, UV8b_04646, UV8b_04781, UV8b_06684.
  beta-D-Fructose 2,6-bisphosphate <=> D-Fructose 6-phosphate. ATP + D-Fructose 6-phosphate <=> ADP + beta-D-Fructose 2,6-bisphosphate (R13202, EC 2.7.1.105). Catalysed by 6-phosphofructo-2-kinase: UV8b_01282 (66062060).
  Acyl-[acyl-carrier protein] + Malonyl-[acyl-carrier protein] <=> 3-Oxoacyl-[acyl-carrier protein] + CO2 + Acyl-carrier protein (R02768, EC 2.3.1.179). Catalysed by 3-oxoacyl-[acyl-carrier-protein] synthase II: UV8b_02903.

Other genes on the map:
  UV8b_04153 (66064931): ubiquinol-cytochrome c reductase iron-sulfur subunit [K00411; EC 7.1.1.8]
  UV8b_02921 (66063699): ubiquinol-cytochrome c reductase cytochrome c1 subunit [K00413]
  UV8b_05320 (66066097): ubiquinol-cytochrome c reductase core subunit 2 [K00415]
  UV8b_05637 (66066414): ubiquinol-cytochrome c reductase subunit 6 [K00416]
  UV8b_00421 (66061199): ubiquinol-cytochrome c reductase subunit 8 [K00418]
  UV8b_02430 (66063208): ubiquinol-cytochrome c reductase subunit 9 [K00419]
  UV8b_01512 (66062290): stearoyl-CoA desaturase (Delta-9 desaturase) [K00507; EC 1.14.19.1]
  UV8b_01304 (66062082): H+-transporting ATPase [K01535; EC 7.1.2.1]
  UV8b_02105 (66062883): F-type H+-transporting ATP synthase subunit e [K01549]
  UV8b_02054 (66062832): F-type H+-transporting ATPase subunit b [K02127]
  UV8b_07420 (66068197): F-type H+-transporting ATPase subunit c [K02128]
  UV8b_02552 (66063330): F-type H+-transporting ATPase subunit alpha [K02132]
  UV8b_05053 (66065831): F-type H+-transporting ATPase subunit beta [K02133; EC 7.1.2.2]
  UV8b_03584 (66064362): F-type H+-transporting ATPase subunit delta [K02134]
  UV8b_08055 (66068832): F-type H+-transporting ATPase subunit epsilon [K02135]
  UV8b_03922 (66064700): F-type H+-transporting ATPase subunit gamma [K02136]
  UV8b_08043 (66068820): F-type H+-transporting ATPase subunit O [K02137]
  UV8b_02133 (66062911): F-type H+-transporting ATPase subunit d [K02138]
  UV8b_00181 (66060959): F-type H+-transporting ATPase subunit f [K02139]
  UV8b_02685 (66063463): F-type H+-transporting ATPase subunit g [K02140]
  UV8b_01952 (66062730): F-type H+-transporting ATPase subunit h [K02141]
  UV8b_02248 (66063026): F-type H+-transporting ATPase subunit j [K02142]
  UV8b_02386 (66063164): V-type H+-transporting ATPase subunit H [K02144]
  UV8b_06950 (66067727): V-type H+-transporting ATPase subunit A [K02145; EC 7.1.2.2]
  UV8b_00756 (66061534): V-type H+-transporting ATPase subunit d [K02146]
  UV8b_05332 (66066109): V-type H+-transporting ATPase subunit B [K02147]
  UV8b_04587 (66065365): V-type H+-transporting ATPase subunit C [K02148]
  UV8b_00148 (66060926): V-type H+-transporting ATPase subunit D [K02149]
  UV8b_04331 (66065109): V-type H+-transporting ATPase subunit E [K02150]
  UV8b_05830 (66066607): V-type H+-transporting ATPase subunit F [K02151]
  UV8b_04739 (66065517): V-type H+-transporting ATPase subunit G [K02152]
  UV8b_00962 (66061740): V-type H+-transporting ATPase subunit e [K02153]
  UV8b_08037 (66068814): V-type H+-transporting ATPase subunit a [K02154]
  UV8b_04164 (66064942): V-type H+-transporting ATPase 16kDa proteolipid subunit [K02155]
  UV8b_04632 (66065410): V-type H+-transporting ATPase 16kDa proteolipid subunit [K02155]
  UV8b_00710 (66061488): cytochrome c oxidase assembly protein subunit 11 [K02258]
  UV8b_02926 (66063704): cytochrome c oxidase assembly protein subunit 17 [K02260]
  UV8b_05058 (66065836): cytochrome c oxidase subunit 4 [K02263]
  UV8b_02739 (66063517): cytochrome c oxidase subunit 5a [K02264]
  UV8b_07816 (66068593): cytochrome c oxidase subunit 5b [K02265]
  UV8b_04120 (66064898): cytochrome c oxidase subunit 6a [K02266]
  UV8b_08107 (66068884): cytochrome c oxidase subunit 6b [K02267]
  UV8b_04702 (66065480): cytochrome c oxidase subunit 7 [K02269]
  UV8b_05593 (66066370): cytochrome c oxidase subunit 7c [K02272]
  UV8b_04053 (66064831): MFS transporter, PAT family, solute carrier family 33 (acetyl-CoA transportor), member 1 [K03372; EC 2.3.1.-]
  UV8b_00892 (66061670): V-type H+-transporting ATPase 21kDa proteolipid subunit [K03661]
  UV8b_00177 (66060955): NADH:quinone reductase (non-electrogenic) [K03885; EC 1.6.5.9]
  UV8b_02863 (66063641): NADH:quinone reductase (non-electrogenic) [K03885; EC 1.6.5.9]
  UV8b_07886 (66068663): NADH:quinone reductase (non-electrogenic) [K03885; EC 1.6.5.9]
  UV8b_00180 (66060958): NADH dehydrogenase (ubiquinone) Fe-S protein 4 [K03937]
  UV8b_03728 (66064506): NADH dehydrogenase (ubiquinone) Fe-S protein 5 [K03938]
  UV8b_03882 (66064660): NADH dehydrogenase (ubiquinone) Fe-S protein 6 [K03939]
  UV8b_02126 (66062904): NADH dehydrogenase (ubiquinone) 1 alpha subcomplex subunit 2 [K03946]
  UV8b_00964 (66061742): NADH dehydrogenase (ubiquinone) 1 alpha subcomplex subunit 5 [K03949]
  UV8b_03763 (66064541): NADH dehydrogenase (ubiquinone) 1 alpha subcomplex subunit 6 [K03950]
  UV8b_02254 (66063032): NADH dehydrogenase (ubiquinone) 1 alpha subcomplex subunit 8 [K03952]
  UV8b_03859 (66064637): NADH dehydrogenase (ubiquinone) 1 alpha subcomplex subunit 9 [K03953]
  UV8b_07717 (66068494): NADH dehydrogenase (ubiquinone) 1 alpha/beta subcomplex 1, acyl-carrier protein [K03955]
  UV8b_06573 (66067350): NADH dehydrogenase (ubiquinone) 1 beta subcomplex subunit 3 [K03959]
  UV8b_07667 (66068444): NADH dehydrogenase (ubiquinone) 1 beta subcomplex subunit 7 [K03963]
  UV8b_05246 (66066024): NADH dehydrogenase (ubiquinone) 1 beta subcomplex subunit 8 [K03964]
  UV8b_06349 (66067126): NADH dehydrogenase (ubiquinone) 1 beta subcomplex subunit 9 [K03965]
  UV8b_03857 (66064635): GPI-anchor transamidase subunit GAA1 [K05289]
  UV8b_06827 (66067604): GPI-anchor transamidase subunit K [K05290]
  UV8b_03253 (66064031): GPI-anchor transamidase subunit S [K05291]
  UV8b_07137 (66067914): GPI-anchor transamidase subunit T [K05292]
  UV8b_02799 (66063577): GPI-anchor transamidase subunit U [K05293]
  UV8b_03942 (66064720): mannan polymerase complexes MNN9 subunit [K05529; EC 2.4.1.232]
  UV8b_03907 (66064685): mannan polymerase II complex MNN10 subunit [K05531; EC 2.4.1.-]
  UV8b_07263 (66068040): mannan polymerase II complex MNN11 subunit [K05532; EC 2.4.1.-]
  UV8b_00458 (66061236): mannan polymerase II complex ANP1 subunit [K05533; EC 2.4.1.-]
  UV8b_01360 (66062138): cytochrome c [K08738]
  UV8b_05224 (66066002): omega-6 fatty acid desaturase / acyl-lipid omega-6 desaturase (Delta-12 desaturase) [K10256; EC 1.14.19.6, 1.14.19.22]
  UV8b_07738 (66068515): NADH dehydrogenase (ubiquinone) 1 alpha subcomplex subunit 13 [K11353]
  UV8b_05088 (66065866): 6-phosphofructo-2-kinase / fructose-2,6-biphosphatase 2 [K19029; EC 2.7.1.105, 3.1.3.46]
  UV8b_02722 (66063500): 6-phosphofructo-2-kinase / fructose-2,6-biphosphatase 4 [K19030; EC 2.7.1.105, 3.1.3.46]
  UV8b_05798 (66066575): trehalose 6-phosphate synthase complex regulatory subunit [K22337]
  UV8b_06263 (66067040): bifunctional Delta-12/omega-3 fatty acid desaturase [K22993; EC 1.14.19.6, 1.14.19.-]
  UV8b_07737 (66068514): bifunctional Delta-12/omega-3 fatty acid desaturase [K22993; EC 1.14.19.6, 1.14.19.-]
  UV8b_01140 (66061918): membrane-bound O-acyltransferase GUP1_2 [K25162]

This pathway is Metabolic pathways - Ustilaginoidea virens.
KEGG pathway uvi01100

Modules complete in this genome:
  Valine/isoleucine biosynthesis, pyruvate => valine / 2-oxobutanoate => isoleucine (M00019)
  Serine biosynthesis, glycerate-3P => serine (M00020)
  Shikimate pathway, phosphoenolpyruvate + erythrose-4P => chorismate (M00022)
  Tryptophan biosynthesis, chorismate => tryptophan (M00023)
  Phenylalanine biosynthesis, chorismate => phenylpyruvate => phenylalanine (M00024)
  Tyrosine biosynthesis, chorismate => HPP => tyrosine (M00025)
  GABA (gamma-Aminobutyrate) shunt (M00027)
  C10-C20 isoprenoid biosynthesis, non-plant eukaryotes (M00367)
  Histidine biosynthesis, PRPP => histidine (M00026)
  Lysine biosynthesis, AAA pathway, 2-oxoglutarate => 2-aminoadipate => lysine (M00030)
  Methionine degradation (M00035)
  Ubiquinone biosynthesis, eukaryotes, 4-hydroxybenzoate + polyprenyl-PP => ubiquinone (M00128)
  De novo purine biosynthesis, PRPP + glutamine => IMP (M00048)
  Adenine ribonucleotide biosynthesis, IMP => ADP,ATP (M00049)
  Pyrimidine ribonucleotide biosynthesis, UMP => UDP/UTP,CDP/CTP (M00052)
  Polyamine biosynthesis, arginine => ornithine => putrescine (M00134)
  Deoxyribonucleotide biosynthesis, ADP/GDP/CDP/UDP => dATP/dGTP/dCTP/dUTP (M00053)
  Methionine salvage pathway (M00034)
  Leucine degradation, leucine => acetoacetate + acetyl-CoA (M00036)
  beta-Oxidation, acyl-CoA synthesis (M00086)
  N-glycan precursor biosynthesis (M00055)
  NADH dehydrogenase (ubiquinone) Fe-S protein/flavoprotein complex, mitochondria (M00143)
  Succinate dehydrogenase (ubiquinone) (M00148)
  Citrate cycle, first carbon oxidation, oxaloacetate => 2-oxoglutarate (M00010)
  Citrate cycle, second carbon oxidation, 2-oxoglutarate => oxaloacetate (M00011)
  Glyoxylate cycle (M00012)
  Glycolysis, core module involving three-carbon compounds (M00002)
  Gluconeogenesis, oxaloacetate => fructose-6P (M00003)
  PRPP biosynthesis, ribose-5P => PRPP (M00005)
  Lysine biosynthesis, 2-oxoglutarate => 2-oxoadipate (M00433)
  Pentose phosphate pathway, oxidative phase, glucose-6P => ribulose-5P (M00006)
  Glycolysis (Embden-Meyerhof pathway), glucose => pyruvate (M00001)
  Glutathione biosynthesis, glutamate => glutathione (M00118)
  Fatty acid elongation in endoplasmic reticulum (M00415)
  Pentose phosphate pathway, non-oxidative phase, fructose-6P => ribose-5P (M00007)
  Citrate cycle (TCA cycle, Krebs cycle) (M00009)
  Proline biosynthesis, glutamate => proline (M00015)
  Methionine biosynthesis, aspartate => homoserine => methionine (M00017)
  Threonine biosynthesis, aspartate => homoserine => threonine (M00018)
  Biotin biosynthesis, pimeloyl-ACP/CoA => biotin (M00123)
  C5 isoprenoid biosynthesis, mevalonate pathway (M00095)
  Acylglycerol degradation (M00098)
  Sphingosine biosynthesis (M00099)
  Sphingosine degradation (M00100)
  Assimilatory sulfate reduction, sulfate => H2S (M00176)
  UDP-Glc biosynthesis, Glc => UDP-Glc (M00549)
  Glycine cleavage system (M00621)
  Galacturonate degradation, fungi, galacturonate => glycerol (M00630)
  Galactose degradation, Leloir pathway, galactose => alpha-D-glucose-1P (M00632)
  UDP-Gal biosynthesis, Gal => UDP-Gal (M00554)
  N-glycosylation by oligosaccharyltransferase (M00072)
  N-glycan precursor trimming (M00073)
  Isoleucine biosynthesis, threonine => 2-oxobutanoate => isoleucine (M00570)
  Leucine biosynthesis, 2-oxoisovalerate => 2-oxoisocaproate (M00432)
  Pectin degradation (M00081)
  Fatty acid biosynthesis, elongation (M00083)
  Pyruvate oxidation, pyruvate => acetyl-CoA (M00307)
  Triacylglycerol biosynthesis (M00089)
  Phosphatidylcholine (PC) biosynthesis, PE => PC (M00091)
  Phosphatidylethanolamine (PE) biosynthesis, ethanolamine => PE (M00092)
  Phosphatidylethanolamine (PE) biosynthesis, PA => PS => PE (M00093)
  Ceramide biosynthesis (M00094)
  Heme biosynthesis, animals and fungi, glycine => heme (M00868)
  Arginine biosynthesis, ornithine => arginine (M00844)
  Glycogen degradation, glycogen => glucose-6P (M00855)
  Glycogen biosynthesis, glucose-1P => glycogen/starch (M00854)
  Lipoic acid biosynthesis, eukaryotes, octanoyl-ACP => dihydrolipoyl-H (M00882)
  UDP-GlcNAc biosynthesis, eukaryotes, Fru-6P => UDP-GlcNAc (M00892)
  Pyrimidine deoxyribonucleotide biosynthesis, UDP => dTTP (M00938)
  Pyridoxal phosphate biosynthesis, R5P + glyceraldehyde-3P + glutamine => pyridoxal-P (M00916)
  Thiamine biosynthesis, pyridoxal-5P => TMP/thiamine/TPP (M00898)
  Ferricrocin biosynthesis, ornithine => ferricrocin (M01070)
  UDP-Galf biosynthesis, UDP-Glc => UDP-Galf (M01004)
  GDP-Man biosynthesis, Man => GDP-Man (M01015)
  GDP-Man biosynthesis, Fru-6P => GDP-Man (M01000)
